One subsystem of model (BioSystemsUM/merlinv4_paper), a genome-scale metabolic model of an organism or community that the file does not name: 75 reactions and 18 genes.
The model file names no subsystems; reactions are grouped by the subsystem or pathway that their identifiers have in BiGG, VMH, KEGG or MetaCyc, so a group may be only a fragment of its pathway.

reaction | equation | compartment | EC | gene rule | PMID
Dihydroxyacetonephosphate+Hydrogenperoxide<=>Glycerol3-phosphate+O2O2 | Dihydroxyacetone phosphate_C3H5O6P + Hydrogen peroxide_H2O2 <-> Glycerol 3-phosphate_C3H7O6P + O2 O2_O2 | 9 | 1.1.3.21 | CRv4_Au5_s13_g4614_t1 | -
CDP-1-(9Z)-octadecenoyl,2-hexadecanoyl-sn-glycerol+Glycerol3-phosphate=>Phosphatidylglycerophosphate(1-(11Z)-octadecenoyl,2-hexadecanoyl,18:1(11Z)/16:0)+CMPC9H12N3O8P | CDP-1-(9Z)-octadecenoyl,2-hexadecanoyl-sn-glycerol_C46H83N3O15P2 + Glycerol 3-phosphate_C3H7O6P -> Phosphatidylglycerophosphate (1-(11Z)-octadecenoyl,2-hexadecanoyl, 18:1(11Z)/16:0)_C40H78O13P2 + CMP C9H12N3O8P_C9H12N3O8P | 9 | - | CRv4_Au5_s11_g2527_t1 | -
H2OH2O+Phosphatidylglycerophosphate(1-(11Z)-octadecenoyl,2-hexadecanoyl,18:1(11Z)/16:0)=>Phosphate+H++Phosphatidylglycerol(1-(11Z)-octadecenoyl,2-hexadecanoyl,18:1(11Z)/16:0) | H2O H2O_H2O + Phosphatidylglycerophosphate (1-(11Z)-octadecenoyl,2-hexadecanoyl, 18:1(11Z)/16:0)_C40H78O13P2 -> Phosphate_HPO4 + 2 H+_H + Phosphatidylglycerol (1-(11Z)-octadecenoyl,2-hexadecanoyl, 18:1(11Z)/16:0)_C40H77O10P | 9 | - | - | -
CTPC9H12N3O14P3+1-(9Z)-octadecenoyl,2-hexadecanoyl-sn-glycerol3-phosphate+H+=>CDP-1-(11Z)-octadecenoyl,2-hexadecanoyl-sn-glycerol+Diphosphate | CTP C9H12N3O14P3_C9H12N3O14P3 + 1-(9Z)-octadecenoyl,2-hexadecanoyl-sn-glycerol 3-phosphate_C37H69O8P + 2 H+_H -> CDP-1-(11Z)-octadecenoyl,2-hexadecanoyl-sn-glycerol_C46H83N3O15P2 + Diphosphate_P2HO7 | 9 | - | CRv4_Au5_s12_g2861_t1 | -
CDP-1-(11Z)-octadecenoyl,2-hexadecanoyl-sn-glycerol+Glycerol3-phosphate=>Phosphatidylglycerophosphate(1-(9Z)-octadecenoyl,2-hexadecanoyl,18:1(9Z)/16:0)+CMPC9H12N3O8P | CDP-1-(11Z)-octadecenoyl,2-hexadecanoyl-sn-glycerol_C46H83N3O15P2 + Glycerol 3-phosphate_C3H7O6P -> Phosphatidylglycerophosphate (1-(9Z)-octadecenoyl,2-hexadecanoyl, 18:1(9Z)/16:0)_C40H78O13P2 + CMP C9H12N3O8P_C9H12N3O8P | 9 | - | CRv4_Au5_s11_g2527_t1 | -
H2OH2O+Phosphatidylglycerophosphate(1-(9Z)-octadecenoyl,2-hexadecanoyl,18:1(9Z)/16:0)=>Phosphate+H++Phosphatidylglycerol(1-(9Z)-octadecenoyl,2-hexadecanoyl,18:1(9Z)/16:0) | H2O H2O_H2O + Phosphatidylglycerophosphate (1-(9Z)-octadecenoyl,2-hexadecanoyl, 18:1(9Z)/16:0)_C40H78O13P2 -> Phosphate_HPO4 + 2 H+_H + Phosphatidylglycerol (1-(9Z)-octadecenoyl,2-hexadecanoyl, 18:1(9Z)/16:0)_C40H77O10P | 9 | - | - | -
H++Nicotinamideadeninedinucleotide-reduced+Dihydroxyacetonephosphate<=>Glycerol3-phosphate+Nicotinamideadeninedinucleotide | H+_H + Nicotinamide adenine dinucleotide - reduced_C21H27N7O14P2 + Dihydroxyacetone phosphate_C3H5O6P <-> Glycerol 3-phosphate_C3H7O6P + Nicotinamide adenine dinucleotide_C21H26N7O14P2 | 9 | 1.1.1.94, 1.1.1.8 | CRv4_Au5_s1_g2028_t1 | -
CTPC9H12N3O14P3+H++1-(11Z)-octadecenoyl,2-hexadecanoyl-sn-glycerol3-phosphate=>Diphosphate+CDP-1-(9Z)-octadecenoyl,2-hexadecanoyl-sn-glycerol | CTP C9H12N3O14P3_C9H12N3O14P3 + 2 H+_H + 1-(11Z)-octadecenoyl,2-hexadecanoyl-sn-glycerol 3-phosphate_C37H69O8P -> Diphosphate_P2HO7 + CDP-1-(9Z)-octadecenoyl,2-hexadecanoyl-sn-glycerol_C46H83N3O15P2 | 9 | - | CRv4_Au5_s12_g2861_t1 | -
Phosphatidylglycerol(1-(9Z)-octadecenoyl,2-hexadecanoyl,18:1(9Z)/16:0)+O2O2+Oxidizedferredoxin+Nicotinamideadeninedinucleotidephosphate-reduced=>H2OH2O+Reducedferredoxin+Nicotinamideadeninedinucleotidephosphate+Phosphatidylglycerol(1-(9Z)-octadecenoyl,2-(3E)-hexadecenoyl,18:1(9Z)/16:1(3E)) | Phosphatidylglycerol (1-(9Z)-octadecenoyl,2-hexadecanoyl, 18:1(9Z)/16:0)_C40H77O10P + O2 O2_O2 + Oxidized ferredoxin_Fe8S8X + 4 Nicotinamide adenine dinucleotide phosphate - reduced_C21H26N7O17P3 -> 2 H2O H2O_H2O + Reduced ferredoxin_Fe8S8XH2 + 4 Nicotinamide adenine dinucleotide phosphate_C21H25N7O17P3 + Phosphatidylglycerol (1-(9Z)-octadecenoyl,2-(3E)-hexadecenoyl, 18:1(9Z)/16:1(3E))_null | 9 | - | CRv4_Au5_s16_g6229_t1 | -
Phosphatidylglycerol(1-(9Z)-octadecenoyl,2-hexadecanoyl,18:1(9Z)/16:0)+O2O2+Oxidizedferredoxin+Nicotinamideadeninedinucleotidephosphate-reduced=>H2OH2O+Reducedferredoxin+Phosphatidylglycerol(1-(9Z,12Z)-octadecadienoyl,2-hexadecanoyl,18:2(9Z,12Z)/16:0)+Nicotinamideadeninedinucleotidephosphate | Phosphatidylglycerol (1-(9Z)-octadecenoyl,2-hexadecanoyl, 18:1(9Z)/16:0)_C40H77O10P + O2 O2_O2 + Oxidized ferredoxin_Fe8S8X + 4 Nicotinamide adenine dinucleotide phosphate - reduced_C21H26N7O17P3 -> 2 H2O H2O_H2O + Reduced ferredoxin_Fe8S8XH2 + Phosphatidylglycerol (1-(9Z,12Z)-octadecadienoyl,2-hexadecanoyl, 18:2(9Z,12Z)/16:0)_null + 4 Nicotinamide adenine dinucleotide phosphate_C21H25N7O17P3 | 9 | - | CRv4_Au5_s13_g4871_t1 | -
Phosphatidylglycerol(1-(9Z,12Z)-octadecadienoyl,2-hexadecanoyl,18:2(9Z,12Z)/16:0)+O2O2+Oxidizedferredoxin+Nicotinamideadeninedinucleotidephosphate-reduced=>H2OH2O+Reducedferredoxin+Phosphatidylglycerol(1-(9Z,12Z)-octadecadienoyl,2-(3E)-hexadecenoyl,18:2(9Z,12Z)/16:1(3E))+Nicotinamideadeninedinucleotidephosphate | Phosphatidylglycerol (1-(9Z,12Z)-octadecadienoyl,2-hexadecanoyl, 18:2(9Z,12Z)/16:0)_null + O2 O2_O2 + Oxidized ferredoxin_Fe8S8X + 4 Nicotinamide adenine dinucleotide phosphate - reduced_C21H26N7O17P3 -> 2 H2O H2O_H2O + Reduced ferredoxin_Fe8S8XH2 + Phosphatidylglycerol (1-(9Z,12Z)-octadecadienoyl,2-(3E)-hexadecenoyl, 18:2(9Z,12Z)/16:1(3E))_null + 4 Nicotinamide adenine dinucleotide phosphate_C21H25N7O17P3 | 9 | - | CRv4_Au5_s16_g6229_t1 | -
Phosphatidylglycerol(1-(9Z,12Z)-octadecadienoyl,2-hexadecanoyl,18:2(9Z,12Z)/16:0)+O2O2+Oxidizedferredoxin+Nicotinamideadeninedinucleotidephosphate-reduced=>H2OH2O+Reducedferredoxin+Phosphatidylglycerol(1-(9Z,12Z,15Z)-octadecatrienoyl,2-hexadecanoyl,18:3(9Z,12Z,15Z)/16:0)+Nicotinamideadeninedinucleotidephosphate | Phosphatidylglycerol (1-(9Z,12Z)-octadecadienoyl,2-hexadecanoyl, 18:2(9Z,12Z)/16:0)_null + O2 O2_O2 + Oxidized ferredoxin_Fe8S8X + 4 Nicotinamide adenine dinucleotide phosphate - reduced_C21H26N7O17P3 -> 2 H2O H2O_H2O + Reduced ferredoxin_Fe8S8XH2 + Phosphatidylglycerol (1-(9Z,12Z,15Z)-octadecatrienoyl,2-hexadecanoyl, 18:3(9Z,12Z,15Z)/16:0)_null + 4 Nicotinamide adenine dinucleotide phosphate_C21H25N7O17P3 | 9 | - | CRv4_Au5_s1_g1737_t1 | -
O2O2+Phosphatidylglycerol(1-(9Z,12Z,15Z)-octadecatrienoyl,2-hexadecanoyl,18:3(9Z,12Z,15Z)/16:0)+Oxidizedferredoxin+Nicotinamideadeninedinucleotidephosphate-reduced=>H2OH2O+Reducedferredoxin+Phosphatidylglycerol(1-(9Z,12Z,15Z)-octadecatrienoyl,2-(3E)-hexadecenoyl,18:3(9Z,12Z,15Z)/16:1(3E))+Nicotinamideadeninedinucleotidephosphate | O2 O2_O2 + Phosphatidylglycerol (1-(9Z,12Z,15Z)-octadecatrienoyl,2-hexadecanoyl, 18:3(9Z,12Z,15Z)/16:0)_null + Oxidized ferredoxin_Fe8S8X + 4 Nicotinamide adenine dinucleotide phosphate - reduced_C21H26N7O17P3 -> 2 H2O H2O_H2O + Reduced ferredoxin_Fe8S8XH2 + Phosphatidylglycerol (1-(9Z,12Z,15Z)-octadecatrienoyl,2-(3E)-hexadecenoyl, 18:3(9Z,12Z,15Z)/16:1(3E))_null + 4 Nicotinamide adenine dinucleotide phosphate_C21H25N7O17P3 | 9 | - | CRv4_Au5_s16_g6229_t1 | -
O2O2+Oxidizedferredoxin+Nicotinamideadeninedinucleotidephosphate-reduced+Phosphatidylglycerol(1-(11Z)-octadecenoyl,2-hexadecanoyl,18:1(11Z)/16:0)=>H2OH2O+Phosphatidylglycerol(1-(11Z)-octadecenoyl,2-(3E)-hexadecenoyl,18:1(11Z)/16:1(3E))+Reducedferredoxin+Nicotinamideadeninedinucleotidephosphate | O2 O2_O2 + Oxidized ferredoxin_Fe8S8X + 4 Nicotinamide adenine dinucleotide phosphate - reduced_C21H26N7O17P3 + Phosphatidylglycerol (1-(11Z)-octadecenoyl,2-hexadecanoyl, 18:1(11Z)/16:0)_C40H77O10P -> 2 H2O H2O_H2O + Phosphatidylglycerol (1-(11Z)-octadecenoyl,2-(3E)-hexadecenoyl, 18:1(11Z)/16:1(3E))_null + Reduced ferredoxin_Fe8S8XH2 + 4 Nicotinamide adenine dinucleotide phosphate_C21H25N7O17P3 | 9 | - | CRv4_Au5_s16_g6229_t1 | -
H2OH2O+Phosphatidylethanolamine(18:1(9Z)/18:4(5Z,9Z,12Z,15Z))=>H++Ethanolamine+1-(9Z)-octadecenoyl,2-(5Z,9Z,12Z,15Z)-octadecatetraenoyl-sn-glycerol3-phosphate | H2O H2O_H2O + Phosphatidylethanolamine (18:1(9Z)/18:4(5Z,9Z,12Z,15Z))_C41H72NO8P -> H+_H + Ethanolamine_C2H8NO + 1-(9Z)-octadecenoyl,2-(5Z,9Z,12Z,15Z)-octadecatetraenoyl-sn-glycerol 3-phosphate_C39H65O8P | 3 | - | CRv4_Au5_s13_g4899_t1 | -
ATPC10H12N5O13P3+Ethanolamine=>H++EthanolaminephosphateC2H7NO4P+ADPC10H12N5O10P2 | ATP C10H12N5O13P3_C10H12N5O13P3 + Ethanolamine_C2H8NO -> H+_H + Ethanolamine phosphate C2H7NO4P_C2H7NO4P + ADP C10H12N5O10P2_C10H12N5O10P2 | 3 | 2.7.1.82 | CRv4_Au5_s6_g13229_t1 | -
H++CTPC9H12N3O14P3+EthanolaminephosphateC2H7NO4P=>CDPethanolamineC11H19N4O11P2+Diphosphate | H+_H + CTP C9H12N3O14P3_C9H12N3O14P3 + Ethanolamine phosphate C2H7NO4P_C2H7NO4P -> CDPethanolamine C11H19N4O11P2_C11H19N4O11P2 + Diphosphate_P2HO7 | 3 | 2.7.7.14 | CRv4_Au5_s12_g3844_t1 | -
CDPethanolamineC11H19N4O11P2+1,2-Diacyl-sn-glycerol(1,2-di-(9Z)-octadecenoyl,18:1(9Z)/18:1(9Z))=>H++CMPC9H12N3O8P+Phosphatidylethanolamine(18:1(9Z)/18:1(9Z)) | CDPethanolamine C11H19N4O11P2_C11H19N4O11P2 + 1,2-Diacyl-sn-glycerol (1,2-di-(9Z)-octadecenoyl, 18:1(9Z)/18:1(9Z))_C39H72O5 -> H+_H + CMP C9H12N3O8P_C9H12N3O8P + Phosphatidylethanolamine (18:1(9Z)/18:1(9Z))_C41H78NO8P | 3 | - | CRv4_Au5_s12_g3833_t1 | -
H++CTPC9H12N3O14P3+1-(9Z)-octadecenoyl,2-hexadecanoyl-sn-glycerol3-phosphate=>Diphosphate+CDP-1-(11Z)-octadecenoyl,2-hexadecanoyl-sn-glycerol | 3 H+_H + CTP C9H12N3O14P3_C9H12N3O14P3 + 1-(9Z)-octadecenoyl,2-hexadecanoyl-sn-glycerol 3-phosphate_C37H69O8P -> Diphosphate_P2HO7 + CDP-1-(11Z)-octadecenoyl,2-hexadecanoyl-sn-glycerol_C46H83N3O15P2 | 3 | - | CRv4_Au5_s12_g2861_t1 | -
CDP-1-(11Z)-octadecenoyl,2-hexadecanoyl-sn-glycerol+Glycerol3-phosphate=>Phosphatidylglycerophosphate(1-(9Z)-octadecenoyl,2-hexadecanoyl,18:1(9Z)/16:0)+CMPC9H12N3O8P | CDP-1-(11Z)-octadecenoyl,2-hexadecanoyl-sn-glycerol_C46H83N3O15P2 + Glycerol 3-phosphate_C3H7O6P -> Phosphatidylglycerophosphate (1-(9Z)-octadecenoyl,2-hexadecanoyl, 18:1(9Z)/16:0)_C40H78O13P2 + CMP C9H12N3O8P_C9H12N3O8P | 3 | - | CRv4_Au5_s11_g2527_t1 | -
Phosphatidylglycerophosphate(1-(9Z)-octadecenoyl,2-hexadecanoyl,18:1(9Z)/16:0)+H2OH2O=>H++Phosphatidylglycerol(1-(9Z)-octadecenoyl,2-hexadecanoyl,18:1(9Z)/16:0)+Phosphate | Phosphatidylglycerophosphate (1-(9Z)-octadecenoyl,2-hexadecanoyl, 18:1(9Z)/16:0)_C40H78O13P2 + H2O H2O_H2O -> 2 H+_H + Phosphatidylglycerol (1-(9Z)-octadecenoyl,2-hexadecanoyl, 18:1(9Z)/16:0)_C40H77O10P + Phosphate_HPO4 | 3 | - | - | -
H++CTPC9H12N3O14P3+1-(11Z)-octadecenoyl,2-hexadecanoyl-sn-glycerol3-phosphate=>Diphosphate+CDP-1-(9Z)-octadecenoyl,2-hexadecanoyl-sn-glycerol | 3 H+_H + CTP C9H12N3O14P3_C9H12N3O14P3 + 1-(11Z)-octadecenoyl,2-hexadecanoyl-sn-glycerol 3-phosphate_C37H69O8P -> Diphosphate_P2HO7 + CDP-1-(9Z)-octadecenoyl,2-hexadecanoyl-sn-glycerol_C46H83N3O15P2 | 3 | - | CRv4_Au5_s12_g2861_t1 | -
CDP-1-(9Z)-octadecenoyl,2-hexadecanoyl-sn-glycerol+Myo-Inositol=>1-Phosphatidyl-D-myo-inositol(1-(11Z)-octadecenoyl,2-hexadecanoyl,18:1(11Z)/16:0)+H++CMPC9H12N3O8P | CDP-1-(9Z)-octadecenoyl,2-hexadecanoyl-sn-glycerol_C46H83N3O15P2 + Myo-Inositol_C6H12O6 -> 1-Phosphatidyl-D-myo-inositol (1-(11Z)-octadecenoyl,2-hexadecanoyl, 18:1(11Z)/16:0)_C43H81O13P + 2 H+_H + CMP C9H12N3O8P_C9H12N3O8P | 3 | - | CRv4_Au5_s10_g48_t1 | -
H++L-Serine=>Ethanolamine+CO2CO2 | H+_H + L-Serine_C3H7NO3 -> Ethanolamine_C2H8NO + CO2 CO2_CO2 | 3 | 4.1.1 | CRv4_Au5_s1_g1730_t1 | -
CDP-1-(9Z)-octadecenoyl,2-hexadecanoyl-sn-glycerol+Glycerol3-phosphate=>Phosphatidylglycerophosphate(1-(11Z)-octadecenoyl,2-hexadecanoyl,18:1(11Z)/16:0)+CMPC9H12N3O8P | CDP-1-(9Z)-octadecenoyl,2-hexadecanoyl-sn-glycerol_C46H83N3O15P2 + Glycerol 3-phosphate_C3H7O6P -> Phosphatidylglycerophosphate (1-(11Z)-octadecenoyl,2-hexadecanoyl, 18:1(11Z)/16:0)_C40H78O13P2 + CMP C9H12N3O8P_C9H12N3O8P | 3 | - | CRv4_Au5_s11_g2527_t1 | -
Phosphatidylglycerophosphate(1-(11Z)-octadecenoyl,2-hexadecanoyl,18:1(11Z)/16:0)+H2OH2O=>Phosphatidylglycerol(1-(11Z)-octadecenoyl,2-hexadecanoyl,18:1(11Z)/16:0)+H++Phosphate | Phosphatidylglycerophosphate (1-(11Z)-octadecenoyl,2-hexadecanoyl, 18:1(11Z)/16:0)_C40H78O13P2 + H2O H2O_H2O -> Phosphatidylglycerol (1-(11Z)-octadecenoyl,2-hexadecanoyl, 18:1(11Z)/16:0)_C40H77O10P + 2 H+_H + Phosphate_HPO4 | 3 | - | - | -
CDP-1-(11Z)-octadecenoyl,2-hexadecanoyl-sn-glycerol+Myo-Inositol=>H++CMPC9H12N3O8P+1-Phosphatidyl-D-myo-inositol(1-(9Z)-octadecenoyl,2-hexadecanoyl,18:1(9Z)/16:0) | CDP-1-(11Z)-octadecenoyl,2-hexadecanoyl-sn-glycerol_C46H83N3O15P2 + Myo-Inositol_C6H12O6 -> 2 H+_H + CMP C9H12N3O8P_C9H12N3O8P + 1-Phosphatidyl-D-myo-inositol (1-(9Z)-octadecenoyl,2-hexadecanoyl, 18:1(9Z)/16:0)_C43H81O13P | 3 | - | CRv4_Au5_s10_g48_t1 | -
H2OH2O+Phosphatidylethanolamine(18:1(9Z)/18:1(9Z))=>H++Octadecenoate(18:1(9Z))+1-Acyl-sn-glycero-3-phosphoethanolamine(18:1(9Z)) | H2O H2O_H2O + Phosphatidylethanolamine (18:1(9Z)/18:1(9Z))_C41H78NO8P -> H+_H + Octadecenoate (18:1(9Z))_C18H33O2 + 1-Acyl-sn-glycero-3-phosphoethanolamine (18:1(9Z))_C23H46NO7P | 3 | - | CRv4_Au5_s10_g155_t1 | -
Coniferonyl-coa+1-Acyl-sn-glycero-3-phosphoethanolamine(18:1(9Z))=>CoenzymeA+Phosphatidylethanolamine(18:1(9Z)/18:4(5Z,9Z,12Z,15Z)) | Coniferonyl-coa_C39H58N7O17P3S + 1-Acyl-sn-glycero-3-phosphoethanolamine (18:1(9Z))_C23H46NO7P -> Coenzyme A_C21H32N7O16P3S + Phosphatidylethanolamine (18:1(9Z)/18:4(5Z,9Z,12Z,15Z))_C41H72NO8P | 3 | - | CRv4_Au5_s17_g7191_t1 | -
H2OH2O+Phosphatidylethanolamine(18:1(9Z)/18:4(5Z,9Z,12Z,15Z))=>1-Acyl-sn-glycero-3-phosphoethanolamine(18:1(9Z))+Coniferonicacid(18:4(5Z,9Z,12Z,15Z)) | H2O H2O_H2O + Phosphatidylethanolamine (18:1(9Z)/18:4(5Z,9Z,12Z,15Z))_C41H72NO8P -> 1-Acyl-sn-glycero-3-phosphoethanolamine (18:1(9Z))_C23H46NO7P + Coniferonic acid (18:4(5Z,9Z,12Z,15Z))_C18H28O2 | 3 | - | CRv4_Au5_s10_g155_t1 | -
H2OH2O+1-Acyl-sn-glycero-3-phosphoethanolamine(18:1(9Z))=>H++Sn-Glycero-3-phosphoethanolamine+Octadecenoate(18:1(9Z)) | H2O H2O_H2O + 1-Acyl-sn-glycero-3-phosphoethanolamine (18:1(9Z))_C23H46NO7P -> H+_H + Sn-Glycero-3-phosphoethanolamine_C5H14NO6P + Octadecenoate (18:1(9Z))_C18H33O2 | 3 | - | CRv4_Au5_s1_g1012_t1 | -
Sn-Glycero-3-phosphoethanolamine+H2OH2O=>H++Ethanolamine+Glycerol3-phosphate | Sn-Glycero-3-phosphoethanolamine_C5H14NO6P + H2O H2O_H2O -> H+_H + Ethanolamine_C2H8NO + Glycerol 3-phosphate_C3H7O6P | 3 | 3.1.4.2, 3.1.4.46 | CRv4_Au5_s16_g6730_t1 | -
(11Z)-octadecenoyl-coa+Glycerol3-phosphate=>1-octadec-11-enoyl-sn-glycerol3-phosphate+CoenzymeA | (11Z)-octadecenoyl-coa_C39H64N7O17P3S + Glycerol 3-phosphate_C3H7O6P -> 1-octadec-11-enoyl-sn-glycerol 3-phosphate_C21H39O7P + Coenzyme A_C21H32N7O16P3S | 3 | 2.3.1.15 | CRv4_Au5_s6_g12863_t1 | -
Palmitoyl-CoA(n-C16:0CoA)+Glycerol3-phosphate=>CoenzymeA+1-hexadecanoyl-sn-glycerol3-phosphate | Palmitoyl-CoA (n-C16:0CoA)_C37H62N7O17P3S + Glycerol 3-phosphate_C3H7O6P -> Coenzyme A_C21H32N7O16P3S + 1-hexadecanoyl-sn-glycerol 3-phosphate_C19H37O7P | 3 | 2.3.1.15 | CRv4_Au5_s6_g12863_t1 | -
Octadecanoyl-coa+Glycerol3-phosphate=>1-octadecanoyl-sn-glycerol3-phosphate+CoenzymeA | Octadecanoyl-coa_C39H66N7O17P3S + Glycerol 3-phosphate_C3H7O6P -> 1-octadecanoyl-sn-glycerol 3-phosphate_C21H41O7P + Coenzyme A_C21H32N7O16P3S | 3 | 2.3.1.15 | CRv4_Au5_s6_g12863_t1 | -
1-Acyl-sn-glycero-3-phosphoethanolamine(18:1(9Z))+LinoleiccoenzymeA=>CoenzymeA+Phosphatidylethanolamine(18:1(9Z)/18:2(9Z,12Z)) | 1-Acyl-sn-glycero-3-phosphoethanolamine (18:1(9Z))_C23H46NO7P + Linoleic coenzyme A_C39H62N7O17P3S -> Coenzyme A_C21H32N7O16P3S + Phosphatidylethanolamine (18:1(9Z)/18:2(9Z,12Z))_C41H76NO8P | 3 | - | CRv4_Au5_s17_g7191_t1 | -
H2OH2O+Phosphatidylethanolamine(18:1(9Z)/18:2(9Z,12Z))=>H++Linoleicacid(allcisC18:2)n-6+1-Acyl-sn-glycero-3-phosphoethanolamine(18:1(9Z)) | H2O H2O_H2O + Phosphatidylethanolamine (18:1(9Z)/18:2(9Z,12Z))_C41H76NO8P -> H+_H + Linoleic acid (all cis C18:2) n-6_C18H31O2 + 1-Acyl-sn-glycero-3-phosphoethanolamine (18:1(9Z))_C23H46NO7P | 3 | - | CRv4_Au5_s10_g155_t1 | -
(9Z)-octadecenoyl-coa+1-Acyl-sn-glycero-3-phosphoethanolamine(18:1(9Z))=>CoenzymeA+Phosphatidylethanolamine(18:1(9Z)/18:1(9Z)) | (9Z)-octadecenoyl-coa_C39H64N7O17P3S + 1-Acyl-sn-glycero-3-phosphoethanolamine (18:1(9Z))_C23H46NO7P -> Coenzyme A_C21H32N7O16P3S + Phosphatidylethanolamine (18:1(9Z)/18:1(9Z))_C41H78NO8P | 3 | - | CRv4_Au5_s17_g7191_t1 | -
H2OH2O+Phosphatidylethanolamine(18:1(9Z)/18:1(9Z))=>1,2-di-(9Z)-octadecenoyl-sn-glycerol3-phosphate+H++Ethanolamine | H2O H2O_H2O + Phosphatidylethanolamine (18:1(9Z)/18:1(9Z))_C41H78NO8P -> 1,2-di-(9Z)-octadecenoyl-sn-glycerol 3-phosphate_C39H71O8P + H+_H + Ethanolamine_C2H8NO | 3 | - | CRv4_Au5_s13_g4899_t1 | -
1-Acyl-sn-glycero-3-phosphoethanolamine(18:1(9Z))+Pinolenyl-coa=>CoenzymeA+Phosphatidylethanolamine(18:1(9Z)/18:3(5Z,9Z,12Z)) | 1-Acyl-sn-glycero-3-phosphoethanolamine (18:1(9Z))_C23H46NO7P + Pinolenyl-coa_C39H60N7O17P3S -> Coenzyme A_C21H32N7O16P3S + Phosphatidylethanolamine (18:1(9Z)/18:3(5Z,9Z,12Z))_C41H74NO8P | 3 | - | CRv4_Au5_s17_g7191_t1 | -
H2OH2O+Phosphatidylethanolamine(18:1(9Z)/18:3(5Z,9Z,12Z))=>H++Ethanolamine+1-(9Z)-octadecenoyl,2-(5Z,9Z,12Z)-octadecatrienoyl-sn-glycerol3-phosphate | H2O H2O_H2O + Phosphatidylethanolamine (18:1(9Z)/18:3(5Z,9Z,12Z))_C41H74NO8P -> H+_H + Ethanolamine_C2H8NO + 1-(9Z)-octadecenoyl,2-(5Z,9Z,12Z)-octadecatrienoyl-sn-glycerol 3-phosphate_C39H67O8P | 3 | - | CRv4_Au5_s13_g4899_t1 | -
H2OH2O+Phosphatidylethanolamine(18:1(9Z)/18:3(5Z,9Z,12Z))=>H++Pinolenicacid(18:3(5Z,9Z,12Z))+1-Acyl-sn-glycero-3-phosphoethanolamine(18:1(9Z)) | H2O H2O_H2O + Phosphatidylethanolamine (18:1(9Z)/18:3(5Z,9Z,12Z))_C41H74NO8P -> H+_H + Pinolenic acid (18:3(5Z,9Z,12Z))_C18H29O2 + 1-Acyl-sn-glycero-3-phosphoethanolamine (18:1(9Z))_C23H46NO7P | 3 | - | CRv4_Au5_s10_g155_t1 | -
H2OH2O+Phosphatidylethanolamine(18:1(9Z)/18:2(9Z,12Z))=>1-(9Z)-octadecenoyl,2-(9Z,12Z)-octadecadienoyl-sn-glycerol3-phosphate+H++Ethanolamine | H2O H2O_H2O + Phosphatidylethanolamine (18:1(9Z)/18:2(9Z,12Z))_C41H76NO8P -> 1-(9Z)-octadecenoyl,2-(9Z,12Z)-octadecadienoyl-sn-glycerol 3-phosphate_C39H69O8P + H+_H + Ethanolamine_C2H8NO | 3 | - | CRv4_Au5_s13_g4899_t1 | -
CDPethanolamineC11H19N4O11P2+1,2-Diacyl-sn-glycerol(1-octadecanoyl,2-(9Z)-octadecenoyl,18:0/18:1(9Z))=>H++Phosphatidylethanolamine(18:0/18:1(9Z))+CMPC9H12N3O8P | CDPethanolamine C11H19N4O11P2_C11H19N4O11P2 + 1,2-Diacyl-sn-glycerol (1-octadecanoyl,2-(9Z)-octadecenoyl, 18:0/18:1(9Z))_C39H74O5 -> H+_H + Phosphatidylethanolamine (18:0/18:1(9Z))_C41H80NO8P + CMP C9H12N3O8P_C9H12N3O8P | 3 | - | CRv4_Au5_s12_g3833_t1 | -
Phosphatidylethanolamine(18:0/18:1(9Z))+H2OH2O=>1-Acyl-sn-glycero-3-phosphoethanolamine(n-C18:0)+H++Octadecenoate(18:1(9Z)) | Phosphatidylethanolamine (18:0/18:1(9Z))_C41H80NO8P + H2O H2O_H2O -> 1-Acyl-sn-glycero-3-phosphoethanolamine (n-C18:0)_C23H48NO7P + H+_H + Octadecenoate (18:1(9Z))_C18H33O2 | 3 | - | CRv4_Au5_s10_g155_t1 | -
1-Acyl-sn-glycero-3-phosphoethanolamine(n-C18:0)+Coniferonyl-coa=>CoenzymeA+Phosphatidylethanolamine(18:0/18:4(5Z,9Z,12Z,15Z)) | 1-Acyl-sn-glycero-3-phosphoethanolamine (n-C18:0)_C23H48NO7P + Coniferonyl-coa_C39H58N7O17P3S -> Coenzyme A_C21H32N7O16P3S + Phosphatidylethanolamine (18:0/18:4(5Z,9Z,12Z,15Z))_C41H74NO8P | 3 | - | CRv4_Au5_s17_g7191_t1 | -
Phosphatidylethanolamine(18:0/18:4(5Z,9Z,12Z,15Z))+H2OH2O=>H++Ethanolamine+1-octadecanoyl,2-(5Z,9Z,12Z,15Z)-octadecatetraenoyl-sn-glycerol3-phosphate | Phosphatidylethanolamine (18:0/18:4(5Z,9Z,12Z,15Z))_C41H74NO8P + H2O H2O_H2O -> H+_H + Ethanolamine_C2H8NO + 1-octadecanoyl,2-(5Z,9Z,12Z,15Z)-octadecatetraenoyl-sn-glycerol 3-phosphate_C39H67O8P | 3 | - | CRv4_Au5_s13_g4899_t1 | -
Phosphatidylethanolamine(18:0/18:4(5Z,9Z,12Z,15Z))+H2OH2O=>1-Acyl-sn-glycero-3-phosphoethanolamine(n-C18:0)+Coniferonicacid(18:4(5Z,9Z,12Z,15Z)) | Phosphatidylethanolamine (18:0/18:4(5Z,9Z,12Z,15Z))_C41H74NO8P + H2O H2O_H2O -> 1-Acyl-sn-glycero-3-phosphoethanolamine (n-C18:0)_C23H48NO7P + Coniferonic acid (18:4(5Z,9Z,12Z,15Z))_C18H28O2 | 3 | - | CRv4_Au5_s10_g155_t1 | -
1-Acyl-sn-glycero-3-phosphoethanolamine(n-C18:0)+H2OH2O=>H++Sn-Glycero-3-phosphoethanolamine+Octadecanoate(n-C18:0) | 1-Acyl-sn-glycero-3-phosphoethanolamine (n-C18:0)_C23H48NO7P + H2O H2O_H2O -> H+_H + Sn-Glycero-3-phosphoethanolamine_C5H14NO6P + Octadecanoate (n-C18:0)_C18H35O2 | 3 | - | CRv4_Au5_s1_g1012_t1 | -
1-Acyl-sn-glycero-3-phosphoethanolamine(n-C18:0)+LinoleiccoenzymeA=>CoenzymeA+Phosphatidylethanolamine(18:0/18:2(9Z,12Z)) | 1-Acyl-sn-glycero-3-phosphoethanolamine (n-C18:0)_C23H48NO7P + Linoleic coenzyme A_C39H62N7O17P3S -> Coenzyme A_C21H32N7O16P3S + Phosphatidylethanolamine (18:0/18:2(9Z,12Z))_C41H78NO8P | 3 | - | CRv4_Au5_s17_g7191_t1 | -
H2OH2O+Phosphatidylethanolamine(18:0/18:2(9Z,12Z))=>1-Acyl-sn-glycero-3-phosphoethanolamine(n-C18:0)+H++Linoleicacid(allcisC18:2)n-6 | H2O H2O_H2O + Phosphatidylethanolamine (18:0/18:2(9Z,12Z))_C41H78NO8P -> 1-Acyl-sn-glycero-3-phosphoethanolamine (n-C18:0)_C23H48NO7P + H+_H + Linoleic acid (all cis C18:2) n-6_C18H31O2 | 3 | - | CRv4_Au5_s10_g155_t1 | -
1-Acyl-sn-glycero-3-phosphoethanolamine(n-C18:0)+Pinolenyl-coa=>CoenzymeA+Phosphatidylethanolamine(18:0/18:3(5Z,9Z,12Z)) | 1-Acyl-sn-glycero-3-phosphoethanolamine (n-C18:0)_C23H48NO7P + Pinolenyl-coa_C39H60N7O17P3S -> Coenzyme A_C21H32N7O16P3S + Phosphatidylethanolamine (18:0/18:3(5Z,9Z,12Z))_C41H76NO8P | 3 | - | CRv4_Au5_s17_g7191_t1 | -
H2OH2O+Phosphatidylethanolamine(18:0/18:3(5Z,9Z,12Z))=>1-Acyl-sn-glycero-3-phosphoethanolamine(n-C18:0)+H++Pinolenicacid(18:3(5Z,9Z,12Z)) | H2O H2O_H2O + Phosphatidylethanolamine (18:0/18:3(5Z,9Z,12Z))_C41H76NO8P -> 1-Acyl-sn-glycero-3-phosphoethanolamine (n-C18:0)_C23H48NO7P + H+_H + Pinolenic acid (18:3(5Z,9Z,12Z))_C18H29O2 | 3 | - | CRv4_Au5_s10_g155_t1 | -
1-Acyl-sn-glycero-3-phosphoethanolamine(n-C18:0)+(9Z)-octadecenoyl-coa=>CoenzymeA+Phosphatidylethanolamine(18:0/18:1(9Z)) | 1-Acyl-sn-glycero-3-phosphoethanolamine (n-C18:0)_C23H48NO7P + (9Z)-octadecenoyl-coa_C39H64N7O17P3S -> Coenzyme A_C21H32N7O16P3S + Phosphatidylethanolamine (18:0/18:1(9Z))_C41H80NO8P | 3 | - | CRv4_Au5_s17_g7191_t1 | -
Phosphatidylethanolamine(18:0/18:1(9Z))+H2OH2O=>H++Ethanolamine+1-octadecanoyl,2-(9Z)-octadecenoyl-sn-glycerol3-phosphate | Phosphatidylethanolamine (18:0/18:1(9Z))_C41H80NO8P + H2O H2O_H2O -> H+_H + Ethanolamine_C2H8NO + 1-octadecanoyl,2-(9Z)-octadecenoyl-sn-glycerol 3-phosphate_C39H73O8P | 3 | - | CRv4_Au5_s13_g4899_t1 | -
H2OH2O+Phosphatidylethanolamine(18:0/18:3(5Z,9Z,12Z))=>H++Ethanolamine+1-octadecanoyl,2-(5Z,9Z,12Z)-octadecatrienoyl-sn-glycerol3-phosphate | H2O H2O_H2O + Phosphatidylethanolamine (18:0/18:3(5Z,9Z,12Z))_C41H76NO8P -> H+_H + Ethanolamine_C2H8NO + 1-octadecanoyl,2-(5Z,9Z,12Z)-octadecatrienoyl-sn-glycerol 3-phosphate_C39H69O8P | 3 | - | CRv4_Au5_s13_g4899_t1 | -
H2OH2O+Phosphatidylethanolamine(18:0/18:2(9Z,12Z))=>1-octadecanoyl,2-(9Z,12Z)-octadecadienoyl-sn-glycerol3-phosphate+H++Ethanolamine | H2O H2O_H2O + Phosphatidylethanolamine (18:0/18:2(9Z,12Z))_C41H78NO8P -> 1-octadecanoyl,2-(9Z,12Z)-octadecadienoyl-sn-glycerol 3-phosphate_C39H71O8P + H+_H + Ethanolamine_C2H8NO | 3 | - | CRv4_Au5_s13_g4899_t1 | -
CDPethanolamineC11H19N4O11P2+1,2-Diacyl-sn-glycerol(1-(11Z)-octadecenoyl,2-(9Z)-octadecenoyl,18:1(11Z)/18:1(9Z))=>H++Phosphatidylethanolamine(18:1(11Z)/18:1(9Z))+CMPC9H12N3O8P | CDPethanolamine C11H19N4O11P2_C11H19N4O11P2 + 1,2-Diacyl-sn-glycerol (1-(11Z)-octadecenoyl,2-(9Z)-octadecenoyl, 18:1(11Z)/18:1(9Z))_C39H72O5 -> H+_H + Phosphatidylethanolamine (18:1(11Z)/18:1(9Z))_C41H78NO8P + CMP C9H12N3O8P_C9H12N3O8P | 3 | - | CRv4_Au5_s12_g3833_t1 | -
Phosphatidylethanolamine(18:1(11Z)/18:1(9Z))+H2OH2O=>H++Octadecenoate(18:1(9Z))+1-Acyl-sn-glycero-3-phosphoethanolamine(18:1(11Z)) | Phosphatidylethanolamine (18:1(11Z)/18:1(9Z))_C41H78NO8P + H2O H2O_H2O -> H+_H + Octadecenoate (18:1(9Z))_C18H33O2 + 1-Acyl-sn-glycero-3-phosphoethanolamine (18:1(11Z))_C23H46NO7P | 3 | - | CRv4_Au5_s10_g155_t1 | -
1-Acyl-sn-glycero-3-phosphoethanolamine(18:1(11Z))+LinoleiccoenzymeA=>CoenzymeA+Phosphatidylethanolamine(18:1(11Z)/18:2(9Z,12Z)) | 1-Acyl-sn-glycero-3-phosphoethanolamine (18:1(11Z))_C23H46NO7P + Linoleic coenzyme A_C39H62N7O17P3S -> Coenzyme A_C21H32N7O16P3S + Phosphatidylethanolamine (18:1(11Z)/18:2(9Z,12Z))_C41H76NO8P | 3 | - | CRv4_Au5_s17_g7191_t1 | -
Phosphatidylethanolamine(18:1(11Z)/18:2(9Z,12Z))+H2OH2O=>1-(11Z)-octadecenoyl,2-(9Z,12Z)-octadecadienoyl-sn-glycerol3-phosphate+H++Ethanolamine | Phosphatidylethanolamine (18:1(11Z)/18:2(9Z,12Z))_C41H76NO8P + H2O H2O_H2O -> 1-(11Z)-octadecenoyl,2-(9Z,12Z)-octadecadienoyl-sn-glycerol 3-phosphate_C39H69O8P + H+_H + Ethanolamine_C2H8NO | 3 | - | CRv4_Au5_s13_g4899_t1 | -
Phosphatidylethanolamine(18:1(11Z)/18:2(9Z,12Z))+H2OH2O=>H++Linoleicacid(allcisC18:2)n-6+1-Acyl-sn-glycero-3-phosphoethanolamine(18:1(11Z)) | Phosphatidylethanolamine (18:1(11Z)/18:2(9Z,12Z))_C41H76NO8P + H2O H2O_H2O -> H+_H + Linoleic acid (all cis C18:2) n-6_C18H31O2 + 1-Acyl-sn-glycero-3-phosphoethanolamine (18:1(11Z))_C23H46NO7P | 3 | - | CRv4_Au5_s10_g155_t1 | -
H2OH2O+1-Acyl-sn-glycero-3-phosphoethanolamine(18:1(11Z))=>H++Sn-Glycero-3-phosphoethanolamine+Octadecenoate(n-C18:1) | H2O H2O_H2O + 1-Acyl-sn-glycero-3-phosphoethanolamine (18:1(11Z))_C23H46NO7P -> H+_H + Sn-Glycero-3-phosphoethanolamine_C5H14NO6P + Octadecenoate (n-C18:1)_C18H33O2 | 3 | - | CRv4_Au5_s1_g1012_t1 | -
1-Acyl-sn-glycero-3-phosphoethanolamine(18:1(11Z))+Pinolenyl-coa=>CoenzymeA+Phosphatidylethanolamine(18:1(11Z)/18:3(5Z,9Z,12Z)) | 1-Acyl-sn-glycero-3-phosphoethanolamine (18:1(11Z))_C23H46NO7P + Pinolenyl-coa_C39H60N7O17P3S -> Coenzyme A_C21H32N7O16P3S + Phosphatidylethanolamine (18:1(11Z)/18:3(5Z,9Z,12Z))_C41H74NO8P | 3 | - | CRv4_Au5_s17_g7191_t1 | -
Phosphatidylethanolamine(18:1(11Z)/18:3(5Z,9Z,12Z))+H2OH2O=>H++Pinolenicacid(18:3(5Z,9Z,12Z))+1-Acyl-sn-glycero-3-phosphoethanolamine(18:1(11Z)) | Phosphatidylethanolamine (18:1(11Z)/18:3(5Z,9Z,12Z))_C41H74NO8P + H2O H2O_H2O -> H+_H + Pinolenic acid (18:3(5Z,9Z,12Z))_C18H29O2 + 1-Acyl-sn-glycero-3-phosphoethanolamine (18:1(11Z))_C23H46NO7P | 3 | - | CRv4_Au5_s10_g155_t1 | -
(9Z)-octadecenoyl-coa+1-Acyl-sn-glycero-3-phosphoethanolamine(18:1(11Z))=>CoenzymeA+Phosphatidylethanolamine(18:1(11Z)/18:1(9Z)) | (9Z)-octadecenoyl-coa_C39H64N7O17P3S + 1-Acyl-sn-glycero-3-phosphoethanolamine (18:1(11Z))_C23H46NO7P -> Coenzyme A_C21H32N7O16P3S + Phosphatidylethanolamine (18:1(11Z)/18:1(9Z))_C41H78NO8P | 3 | - | CRv4_Au5_s17_g7191_t1 | -
Phosphatidylethanolamine(18:1(11Z)/18:1(9Z))+H2OH2O=>H++Ethanolamine+1-(11Z)-octadecenoyl,2-(9Z)-octadecenoyl-sn-glycerol3-phosphate | Phosphatidylethanolamine (18:1(11Z)/18:1(9Z))_C41H78NO8P + H2O H2O_H2O -> H+_H + Ethanolamine_C2H8NO + 1-(11Z)-octadecenoyl,2-(9Z)-octadecenoyl-sn-glycerol 3-phosphate_C39H71O8P | 3 | - | CRv4_Au5_s13_g4899_t1 | -
Coniferonyl-coa+1-Acyl-sn-glycero-3-phosphoethanolamine(18:1(11Z))=>Phosphatidylethanolamine(18:1(11Z)/18:4(5Z,9Z,12Z,15Z))+CoenzymeA | Coniferonyl-coa_C39H58N7O17P3S + 1-Acyl-sn-glycero-3-phosphoethanolamine (18:1(11Z))_C23H46NO7P -> Phosphatidylethanolamine (18:1(11Z)/18:4(5Z,9Z,12Z,15Z))_C41H72NO8P + Coenzyme A_C21H32N7O16P3S | 3 | - | CRv4_Au5_s17_g7191_t1 | -
Phosphatidylethanolamine(18:1(11Z)/18:4(5Z,9Z,12Z,15Z))+H2OH2O=>H++1-(11Z)-octadecenoyl,2-(5Z,9Z,12Z,15Z)-octadecatetraenoyl-sn-glycerol3-phosphate+Ethanolamine | Phosphatidylethanolamine (18:1(11Z)/18:4(5Z,9Z,12Z,15Z))_C41H72NO8P + H2O H2O_H2O -> H+_H + 1-(11Z)-octadecenoyl,2-(5Z,9Z,12Z,15Z)-octadecatetraenoyl-sn-glycerol 3-phosphate_C39H65O8P + Ethanolamine_C2H8NO | 3 | - | CRv4_Au5_s13_g4899_t1 | -
Phosphatidylethanolamine(18:1(11Z)/18:4(5Z,9Z,12Z,15Z))+H2OH2O=>1-Acyl-sn-glycero-3-phosphoethanolamine(18:1(11Z))+Coniferonicacid(18:4(5Z,9Z,12Z,15Z)) | Phosphatidylethanolamine (18:1(11Z)/18:4(5Z,9Z,12Z,15Z))_C41H72NO8P + H2O H2O_H2O -> 1-Acyl-sn-glycero-3-phosphoethanolamine (18:1(11Z))_C23H46NO7P + Coniferonic acid (18:4(5Z,9Z,12Z,15Z))_C18H28O2 | 3 | - | CRv4_Au5_s10_g155_t1 | -
Phosphatidylethanolamine(18:1(11Z)/18:3(5Z,9Z,12Z))+H2OH2O=>1-(11Z)-octadecenoyl,2-(5Z,9Z,12Z)-octadecatrienoyl-sn-glycerol3-phosphate+H++Ethanolamine | Phosphatidylethanolamine (18:1(11Z)/18:3(5Z,9Z,12Z))_C41H74NO8P + H2O H2O_H2O -> 1-(11Z)-octadecenoyl,2-(5Z,9Z,12Z)-octadecatrienoyl-sn-glycerol 3-phosphate_C39H67O8P + H+_H + Ethanolamine_C2H8NO | 3 | - | CRv4_Au5_s13_g4899_t1 | -
1-Acyl-sn-glycero-3-phosphoethanolamine(18:2(9Z,12Z))+Pinolenyl-coa=>CoenzymeA+Phosphatidylethanolamine(18:2(9Z,12Z)/18:3(5Z,9Z,12Z)) | 1-Acyl-sn-glycero-3-phosphoethanolamine (18:2(9Z,12Z))_C23H44NO7P + Pinolenyl-coa_C39H60N7O17P3S -> Coenzyme A_C21H32N7O16P3S + Phosphatidylethanolamine (18:2(9Z,12Z)/18:3(5Z,9Z,12Z))_C41H72NO8P | 3 | - | CRv4_Au5_s17_g7191_t1 | -
H2OH2O+Phosphatidylethanolamine(18:2(9Z,12Z)/18:3(5Z,9Z,12Z))=>H++1-(9Z,12Z)-octadecadienoyl,2-(5Z,9Z,12Z)-octadecatrienoyl-sn-glycerol3-phosphate+Ethanolamine | H2O H2O_H2O + Phosphatidylethanolamine (18:2(9Z,12Z)/18:3(5Z,9Z,12Z))_C41H72NO8P -> H+_H + 1-(9Z,12Z)-octadecadienoyl,2-(5Z,9Z,12Z)-octadecatrienoyl-sn-glycerol 3-phosphate_C39H65O8P + Ethanolamine_C2H8NO | 3 | - | CRv4_Au5_s13_g4899_t1 | -
H2OH2O+Phosphatidylethanolamine(18:2(9Z,12Z)/18:3(5Z,9Z,12Z))=>H++Pinolenicacid(18:3(5Z,9Z,12Z))+1-Acyl-sn-glycero-3-phosphoethanolamine(18:2(9Z,12Z)) | H2O H2O_H2O + Phosphatidylethanolamine (18:2(9Z,12Z)/18:3(5Z,9Z,12Z))_C41H72NO8P -> H+_H + Pinolenic acid (18:3(5Z,9Z,12Z))_C18H29O2 + 1-Acyl-sn-glycero-3-phosphoethanolamine (18:2(9Z,12Z))_C23H44NO7P | 3 | - | CRv4_Au5_s10_g155_t1 | -
1-Acyl-sn-glycero-3-phosphoethanolamine(18:2(9Z,12Z))+H2OH2O=>H++Sn-Glycero-3-phosphoethanolamine+Linoleicacid(allcisC18:2)n-6 | 1-Acyl-sn-glycero-3-phosphoethanolamine (18:2(9Z,12Z))_C23H44NO7P + H2O H2O_H2O -> H+_H + Sn-Glycero-3-phosphoethanolamine_C5H14NO6P + Linoleic acid (all cis C18:2) n-6_C18H31O2 | 3 | - | CRv4_Au5_s1_g1012_t1 | -

Subsystem: Glycerophospholipid metabolism